NP_bin_56_pep (JianfengLiu1/Biohydrogen_GEMs_iMeta): Aromatic Compound degradation
Organism: an organism or community that the file does not name
5 reactions.
The model file names no subsystems; reactions are grouped by the subsystem or pathway that their identifiers have in BiGG, VMH, KEGG or MetaCyc, so a group may be only a fragment of its pathway.

- Coenzyme A + 4 H+ + O-Succinylbenzoyl-CoA <=> Benzoyl-CoA + Succinyl-CoA in the cytosol. Benzoylsuccinyl-CoA thiolase, no gene assigned.
- Benzoate + 4 H+ + Succinyl-CoA <=> Benzoyl-CoA + Succinate in the cytosol. Succinyl:benzoate CoA transferase, no gene assigned.
- 4-Hydroxybenzaldehyde + H2O + Nicotinamide adenine dinucleotide => 4-Hydroxybenzoate + 2 H+ + Nicotinamide adenine dinucleotide - reduced in the cytosol. 4-hydroxybenzaldehyde dehydrogenase (EC 1.2.1.28, 1.2.1.64), no gene assigned.
- 4-Hydroxybenzoate + ATP + Coenzyme A => 4 hydroxybenoyl CoA + AMP + Diphosphate in the cytosol. 4-hydroxybenzoate--coenzyme A ligase (EC 6.2.1.27), no gene assigned.
- 4 hydroxybenoyl CoA + Ferredoxin (reduced form 4:2) + 6 H+ => Ferredoxin (oxidized form 4:2) + Benzoyl-CoA + H2O in the cytosol. 4-hydroxybenzoylCoA reducatse, no gene assigned.